# Degradation of aromatic compounds - Pseudalkalibacillus nanhaiensis
KEGG pathway pnh01220
Organism: Pseudalkalibacillus nanhaiensis (Prokaryotes > Bacteria > Bacilli > Pseudalkalibacillus)
Projected from a reference pathway through KEGG orthologs, so not all of it need apply to this organism.
Only part of this genome's gene assignments is listed here.
Class: Pathway map

Microorganisms are known to be capable of degrading diverse chemical substances including man-made chemicals in the environment that are mostly aromatic compounds. This diagram illustrates combination patterns of reaction modules for biodegradation of aromatic compounds, consisting of three main types of ring dihydroxylation modules, followed by meta- or ortho-cleavage modules, together with an optional preprocessing module for converting methyl group to carboxyl group on the aromatic ring.

Reactions:
  2-Hydroxy-5-carboxymethylmuconate semialdehyde => 5-Carboxymethyl-2-hydroxymuconate. 2-Hydroxy-5-carboxymethylmuconate semialdehyde + NAD+ + H2O <=> 5-Carboxymethyl-2-hydroxymuconate + NADH + H+ (R04418, EC 1.2.1.60). Catalysed by 5-carboxymethyl-2-hydroxymuconic-semialdehyde dehydrogenase: hpaE (V1497_06485).
  4-Hydroxyphenylacetate => 3,4-Dihydroxyphenylacetate. 4-Hydroxyphenylacetate + Oxygen + NADH + H+ <=> 3,4-Dihydroxyphenylacetate + NAD+ + H2O (R02698, EC 1.14.14.9). Catalysed by 4-hydroxyphenylacetate 3-monooxygenase: hpaB (V1497_04345), hpaB (V1497_06490).
